AGORA2 Escherichia coli EC1866: Pentose phosphate pathway
Organism: Escherichia coli EC1866
27 reactions and 36 genes.

1. 5-dehydro-D-gluconate reductase (5DGLCNR), EC 1.1.1.69
   5-Dehydro-D-gluconate + proton + Nicotinamide adenine dinucleotide phosphate - reduced <-> D-gluconate + Nicotinamide adenine dinucleotide phosphate  (cytosol)
   MetaNetX MNXR7181

2. gluconokinase (GNK), EC 2.7.1.12
   ATP + D-gluconate -> 6-Phospho-D-gluconate + ADP + proton  (cytosol)
   Genes: (ECEC1866_RS06305 or WP_000108330.1) or (ECEC1866_RS06305 or WP_000108330.1)
   Rhea 19436; KEGG R01737; MetaNetX MNXR100390

3. 6-phosphogluconate dehydratase (EDD), EC 4.2.1.12
   6-Phospho-D-gluconate -> 2-Dehydro-3-deoxy-D-gluconate 6-phosphate + Water  (cytosol)
   Genes: 1005551.3.2141_2.peg
   MetaNetX MNXR1874

4. 2-dehydro-3-deoxy-phosphogluconate aldolase (EDA), EC 4.1.2.14
   2-Dehydro-3-deoxy-D-gluconate 6-phosphate -> Glyceraldehyde 3-phosphate + Pyruvate  (cytosol)

5. 2-Deoxy-D-ribose-5-phosphate acetaldehyde-lyase (DRPAr), EC 4.1.2.4
   2-deoxy-D-ribose 5-phosphate(2-) <-> Acetaldehyde + Glyceraldehyde 3-phosphate  (cytosol)
   Genes: ECEC1866_RS01470
   MetaNetX MNXR50871

6. Transaldolase (TALA), EC 2.2.1.2
   Glyceraldehyde 3-phosphate + Sedoheptulose 7-phosphate <-> D-Erythrose 4-phosphate + D-Fructose 6-phosphate  (cytosol)
   Genes: 1005551.3.3061_41.peg or 1005551.3.5158_41.peg
   KEGG R01827; MetaNetX MNXR104715

7. Sedoheptulose 1,7-bisphosphate D-glyceraldehyde-3-phosphate-lyase (FBA3), EC 4.1.2.13
   Sedoheptulose 1,7-bisphosphate <-> Dihydroxyacetone phosphate + D-Erythrose 4-phosphate  (cytosol)
   Genes: (ECEC1866_RS08675 or ECEC1866_RS30975) or ECEC1866_RS13330 or WP_000440775.1
   MetaNetX MNXR2186

8. Transketolase (TKT2), EC 2.2.1.1
   D-Erythrose 4-phosphate + D-xylulose 5-phosphate(2-) <-> D-Fructose 6-phosphate + Glyceraldehyde 3-phosphate  (cytosol)
   Genes: 1005551.3.3062_42.peg or 1005551.3.3569_42.peg
   KEGG R01830; MetaNetX MNXR104869

9. D-xylulose-5-phosphate:thiamin diphosphate glycolaldehydetransferase (TDPGAT)
   proton + Thiamine diphosphate + D-xylulose 5-phosphate(2-) <-> alpha,beta-Dihydroxyethyl-ThDP + Glyceraldehyde 3-phosphate  (cytosol)
   Genes: WP_000006821.1

10. Transketolase (TKT1), EC 2.2.1.1
   alpha-D-Ribose 5-phosphate + D-xylulose 5-phosphate(2-) <-> Glyceraldehyde 3-phosphate + Sedoheptulose 7-phosphate  (cytosol)
   Genes: 1005551.3.3062_42.peg or 1005551.3.3569_42.peg
   MetaNetX MNXR104868

11. ATPSedoheptulose 7-phosphate 1-phosphotransferase (PFK_3), EC 2.7.1.11
   ATP + Sedoheptulose 7-phosphate -> ADP + proton + Sedoheptulose 1,7-bisphosphate  (cytosol)
   Genes: ECEC1866_RS03575
   MetaNetX MNXR4174

12. Phosphogluconate Dehydrogenase (GND), EC 1.1.1.351, 1.1.1.44
   6-Phospho-D-gluconate + Nicotinamide adenine dinucleotide phosphate -> Carbon dioxide + Nicotinamide adenine dinucleotide phosphate - reduced + D-ribulose 5-phosphate(2-)  (cytosol)
   Genes: 1005551.3.2433_18.peg
   Rhea 10119; KEGG R01528; MetaNetX MNXR100389

13. Ribulose 5-Phosphate 3-Epimerase (RPE), EC 5.1.3.1
   D-ribulose 5-phosphate(2-) <-> D-xylulose 5-phosphate(2-)  (cytosol)
   Genes: WP_000816280.1 or ECEC1866_RS06590
   KEGG R01529; MetaNetX MNXR104083

14. Ribose-5-Phosphate Isomerase (RPI), EC 5.3.1.6
   alpha-D-Ribose 5-phosphate <-> D-ribulose 5-phosphate(2-)  (cytosol)
   MetaNetX MNXR104084

15. Deoxyribokinase (DRBK), EC 2.7.1.15
   ATP + 2-deoxy-D-ribose -> 2-deoxy-D-ribose 5-phosphate(2-) + ADP + proton  (cytosol)
   Genes: WP_001300603.1 or ECEC1866_RS04335 or WP_000621641.1
   Rhea 30874; KEGG R02750; MetaNetX MNXR97781

16. 2-Deoxy-D-Ribose 1-Phosphate 1, 5-Phosphomutase Ec:5.4.2.7 (r0570)
   2-Deoxy-D-ribose 1-phosphate <-> 2-deoxy-D-ribose 5-phosphate(2-)  (cytosol)
   Genes: (WP_000816471.1 or ECEC1866_RS01460) or ECEC1866_RS02325
   MetaNetX MNXR4396

17. glucose 6-phosphate dehydrogenase (G6PDH2)
   D-Glucose 6-phosphate + Nicotinamide adenine dinucleotide phosphate -> 6-phospho-D-glucono-1,5-lactone + proton + Nicotinamide adenine dinucleotide phosphate - reduced  (cytosol)
   Genes: WP_000301737.1 or ECEC1866_RS15215

18. 6-Phosphogluconolactonase (PGL), EC 3.1.1.31
   6-phospho-D-glucono-1,5-lactone + Water -> 6-Phospho-D-gluconate + proton  (cytosol)
   Genes: 1005551.3.633_32.peg
   Rhea 12559; KEGG R02035; MetaNetX MNXR102539

19. Glucose dehydrogenase (ubiquinone-8 as acceptor), periplasmatic (GLCDepp)
   D-glucose [periplasm] + Water [periplasm] + Ubiquinone-8 [cytosol] -> D-gluconate [periplasm] + proton [periplasm] + Ubiquinol-8 [cytosol]

20. ATP:Sedoheptulose 1-Phosphotransferase (HMR_9800), EC 2.7.1.3
   Sedoheptulose + ATP <-> Sedoheptulose 1-phosphate + ADP + proton  (cytosol)
   Genes: ECEC1866_RS03275
   KEGG R03819

21. L-idonate 5-dehydrogenase (IDOND), EC 1.1.1.264
   5-Dehydro-D-gluconate + proton + Nicotinamide adenine dinucleotide - reduced <-> L-Idonate + Nicotinamide adenine dinucleotide  (cytosol)
   MetaNetX MNXR21918

22. Phosphopentomutase (PPM), EC 5.4.2.-, 5.4.2.2, 5.4.2.7
   alpha-D-Ribose 1-phosphate <-> alpha-D-Ribose 5-phosphate  (cytosol)
   Genes: (WP_000816471.1 or ECEC1866_RS01460) or (ECEC1866_RS17745 or WP_000775783.1) or ECEC1866_RS02325
   MetaNetX MNXR103115

23. Phosphoribosylpyrophosphate Synthetase (PRPPS), EC 2.7.6.1
   ATP + alpha-D-Ribose 5-phosphate <-> AMP + proton + 5-Phospho-alpha-D-ribose 1-diphosphate  (cytosol)
   Genes: WP_001298109.1 or ECEC1866_RS18660
   MetaNetX MNXR103215

24. Ribokinase (RBK), EC 2.7.1.15
   ATP + D-ribose -> ADP + proton + alpha-D-Ribose 5-phosphate  (cytosol)
   Genes: WP_000621641.1 or WP_001300603.1 or ECEC1866_RS04335
   MetaNetX MNXR103431

25. D-Ribulokinase (RBK_D), EC 2.7.1.47
   ATP + D-ribulose -> ADP + proton + D-ribulose 5-phosphate(2-)  (cytosol)
   Genes: (WP_000951872.1 or ECEC1866_RS01055) or (ECEC1866_RS13295 or WP_001195634.1)

26. L-ribulokinase (L-ribulose) (RBK_L1), EC 2.7.1.16
   ATP + L-Ribulose -> ADP + proton + L-Ribulose 5-phosphate  (cytosol)
   Genes: WP_000951872.1 or ECEC1866_RS01055
   MetaNetX MNXR5448

27. Xylulokinase (XYLK), EC 2.7.1.17
   ATP + D-xylulose -> ADP + proton + D-xylulose 5-phosphate(2-)  (cytosol)
   Genes: ECEC1866_RS05500
   KEGG R01639; MetaNetX MNXR105255